One subsystem of output_orthofinder_from_IAI1 (PaulineGHG/aucomana), a genome-scale metabolic model of an organism or community that the file does not name: 6 reactions and 5 genes.

1. glucose-1-phosphate adenylyltransferase
   H+ + ATP + α-D-glucopyranose 1-phosphate => ADP-α-D-glucose + diphosphate  (cytosol)
   Genes: EC042_3697

2. glycogen synthase
   ADP-α-D-glucose + a (1→4)-α-D-glucan <=> ADP + a (1→4)-α-D-glucan  (cytosol)
   Genes: EC042_3696

3. 1,4-alpha-glucan branching enzyme
   a (1→4)-α-D-glucan => a (1,6)-α-D-glucosyl-(1,4)-α-glucan  (cytosol)
   Genes: EC042_3699

4. phosphoglucomutase
   α-D-glucopyranose 1-phosphate <=> D-glucopyranose 6-phosphate  (cytosol)
   Genes: EC042_0716

5. glucosephosphate isomerase
   D-glucopyranose 6-phosphate <=> β-D-fructofuranose 6-phosphate  (cytosol)
   Genes: EC042_4395

6. 1,4-alpha-glucan branching enzyme
   α-amylose => amylopectin  (cytosol)
   Genes: EC042_3699

Genes: EC042_3697, EC042_3696, EC042_4395, EC042_0716, EC042_3699

Subsystem: starch biosynthesis